# Cardiolipin Biosynthesis CL(22:5(7Z,10Z,13Z,16Z,19Z)/14:0/18:0/16:0) (SMP0229783)

Organism: Homo sapiens
Category: Metabolite Pathway / Metabolic

## Description
Cardiolipin (CL) is an important component of the inner mitochondrial membrane where it constitutes about 20% of the total lipid composition. It is essential for the optimal function of numerous enzymes that are involved in mitochondrial energy metabolism (Wikipedia). Cardiolipin biosynthesis occurs mainly in the mitochondria, but there also exists an alternative synthesis route for CDP-diacylglycerol that takes place in the endoplasmic reticulum. This second route may supplement this pathway. All membrane-localized enzymes are coloured dark green in the image. First, dihydroxyacetone phosphate (or glycerone phosphate) from glycolysis is used by the cytosolic enzyme glycerol-3-phosphate dehydrogenase [NAD(+)] to synthesize sn-glycerol 3-phosphate. Second, the mitochondrial outer membrane enzyme glycerol-3-phosphate acyltransferase esterifies an acyl-group to the sn-1 position of sn-glycerol 3-phosphate to form 1-acyl-sn-glycerol 3-phosphate (lysophosphatidic acid or LPA). Third, the enzyme 1-acyl-sn-glycerol-3-phosphate acyltransferase converts LPA into phosphatidic acid (PA or 1,2-diacyl-sn-glycerol 3-phosphate) by esterifying an acyl-group to the sn-2 position of the glycerol backbone. PA is then transferred to the inner mitochondrial membrane to continue cardiolipin synthesis. Fourth, magnesium-dependent phosphatidate cytidylyltransferase catalyzes the conversion of PA into CDP-diacylglycerol. Fifth, CDP-diacylglycerol--glycerol-3-phosphate 3-phosphatidyltransferase synthesizes phosphatidylglycerophosphate (PGP). Sixth, phosphatidylglycerophosphatase and protein-tyrosine phosphatase dephosphorylates PGP to form phosphatidylglycerol (PG). Last, cardiolipin synthase catalyzes the synthesis of cardiolipin by transferring a phosphatidyl group from a second CDP-diacylglycerol to PG. It requires a divalent metal cation cofactor.

## Reactions among these elements
1. Dihydroxyacetone phosphate + NADH => Glycerol 3-phosphate + NAD; catalyst: Glycerol-3-phosphate dehydrogenase [NAD(+)], cytoplasmic (GPD1)
2. Clupanodonoyl-CoA + Glycerol 3-phosphate => Coenzyme A + LysoPA(22:5(7Z,10Z,13Z,16Z,19Z)/0:0); catalyst: Glycerol-3-phosphate acyltransferase (GPAM)

## Proteins
Glycerol-3-phosphate dehydrogenase [NAD(+)], cytoplasmic (GPD1, P21695); 1-Acyl-sn-glycerol-3-phosphate acyltransferase epsilon (AGPAT5, Q9NUQ2); Phosphatidate cytidylyltransferase 2 (CDS2, O95674); CDP-diacylglycerol--glycerol-3-phosphate 3-phosphatidyltransferase, mitochondrial (PGS1, Q32NB8); Phosphatidylglycerophosphatase and protein-tyrosine phosphatase 1 (PTPMT1, Q8WUK0); Cardiolipin synthase (CRLS1, Q9UJA2); Glycerol-3-phosphate acyltransferase

## Genes in the diagram
GPAM

## Metabolites
CDP-DG(18:0/16:0); Clupanodonoyl-CoA; Coenzyme A; Cytidine monophosphate; Cytidine triphosphate; Dihydroxyacetone phosphate; Glycerol 3-phosphate; Hydrogen Ion; LysoPA(22:5(7Z,10Z,13Z,16Z,19Z)/0:0); NAD; NADH; PA(22:5(7Z,10Z,13Z,16Z,19Z)/14:0); PG(16:0/16:0); Phosphate; Pyrophosphate; Tetradecanoyl-CoA ; Water

## References
PMID 16678169, PMID 21173190, PMID 22409430, PMID 18238778, PMID 16460752, PMID 24549054, PMID 7772607, PMID 14702039, PMID 17974005